One subsystem of EMBL GEMs Streptococcus gordonii str Challis substr CH1, a genome-scale metabolic model of Streptococcus gordonii str Challis substr CH1: 5 reactions and 4 genes.
The model file names no subsystems; reactions are grouped by the subsystem or pathway that their identifiers have in BiGG, VMH, KEGG or MetaCyc, so a group may be only a fragment of its pathway.

1. Methylglyoxal synthase, EC 4.2.3.3
   Dihydroxyacetone phosphate -> Methylglyoxal + Phosphate  (cytosol)
   Genes: I6L84_RS05035 (can also be spontaneous)

2. Aldose reductase (methylglyoxal), EC 1.1.1.-
   H+ + Methylglyoxal + NADPH -> Acetol + NADP+  (cytosol)

3. D-Lactaldehyde:NAD+ 1-oxidoreductase, EC 1.1.1.79
   H+ + Methylglyoxal + NADH -> D-Lactaldehyde + NAD+  (cytosol)
   Genes: WP_012130821.1

4. Lactoylglutathione lyase, EC 4.4.1.5
   Reduced glutathione + Methylglyoxal -> (R)-S-Lactoylglutathione  (cytosol)
   Genes: gloA

5. Hydroxyacylglutathione hydrolase, EC 3.1.2.6
   H2O + (R)-S-Lactoylglutathione -> Reduced glutathione + H+ + D-Lactate  (cytosol)
   Genes: WP_012130519.1

Genes: WP_012130519.1, WP_012130821.1, gloA, I6L84_RS05035

Subsystem: Methylglyoxal Metabolism